Cardiolipin Biosynthesis CL(16:1(9Z)/16:0/18:1(11Z)/18:1(9Z)) (SMP0092973, PW093994)

Organism: Rattus norvegicus
Category: Metabolite Pathway / Metabolic

Description
Cardiolipin (CL) is an important component of the inner mitochondrial membrane where it constitutes about 20% of the total lipid composition. It is essential for the optimal function of numerous enzymes that are involved in mitochondrial energy metabolism (Wikipedia). Cardiolipin biosynthesis occurs mainly in the mitochondria, but there also exists an alternative synthesis route for CDP-diacylglycerol that takes place in the endoplasmic reticulum. This second route may supplement this pathway. All membrane-localized enzymes are coloured dark green in the image. First, dihydroxyacetone phosphate (or glycerone phosphate) from glycolysis is used by the cytosolic enzyme glycerol-3-phosphate dehydrogenase [NAD(+)] to synthesize sn-glycerol 3-phosphate. Second, the mitochondrial outer membrane enzyme glycerol-3-phosphate acyltransferase esterifies an acyl-group to the sn-1 position of sn-glycerol 3-phosphate to form 1-acyl-sn-glycerol 3-phosphate (lysophosphatidic acid or LPA). Third, the enzyme 1-acyl-sn-glycerol-3-phosphate acyltransferase converts LPA into phosphatidic acid (PA or 1,2-diacyl-sn-glycerol 3-phosphate) by esterifying an acyl-group to the sn-2 position of the glycerol backbone. PA is then transferred to the inner mitochondrial membrane to continue cardiolipin synthesis. Fourth, magnesium-dependent phosphatidate cytidylyltransferase catalyzes the conversion of PA into CDP-diacylglycerol. Fifth, CDP-diacylglycerol--glycerol-3-phosphate 3-phosphatidyltransferase synthesizes phosphatidylglycerophosphate (PGP). Sixth, phosphatidylglycerophosphatase and protein-tyrosine phosphatase dephosphorylates PGP to form phosphatidylglycerol (PG). Last, cardiolipin synthase catalyzes the synthesis of cardiolipin by transferring a phosphatidyl group from a second CDP-diacylglycerol to PG. It requires a divalent metal cation cofactor.

Reactions and transport
1. NADH + Dihydroxyacetone phosphate + Hydrogen Ion => NAD + Glycerol 3-phosphate; catalyst: Glycerol-3-phosphate dehydrogenase [NAD(+)], cytoplasmic (Gpd1l)
2. Palmitoleyl-CoA + Glycerol 3-phosphate => Coenzyme A + LPA(16:1(9Z)/0:0); catalyst: Glycerol-3-phosphate acyltransferase 2, mitochondrial (Gpat2)
3. LPA(16:1(9Z)/0:0) + Palmityl-CoA => Coenzyme A + PA(16:1(9Z)/16:0); catalyst: 1-acylglycerol-3-phosphate O-acyltransferase 1
4. Transport: PA(16:1(9Z)/16:0) [Mitochondrial Outer Membrane] => PA(16:1(9Z)/16:0) [Mitochondrial Inner Membrane]
5. Cytidine triphosphate + PA(16:1(9Z)/16:0) => CDP-DG(16:1(9Z)/16:0) + Pyrophosphate; catalyst: Phosphatidate cytidylyltransferase (Cds2); EC 2.7.7.41
6. CDP-DG(16:1(9Z)/16:0) + Glycerol 3-phosphate => Cytidine monophosphate + PGP(16:1(9Z)/16:0); catalyst: CDP-diacylglycerol--glycerol-3-phosphate 3-phosphatidyltransferase (Pgs1); EC 2.7.8.5
7. PGP(16:1(9Z)/16:0) + Water => PG(16:1(9Z)/16:0) + Phosphate; catalyst: Phosphatidylglycerophosphatase and protein-tyrosine phosphatase 1 (Ptpmt1)
8. PG(16:1(9Z)/16:0) + CDP-DG(18:1(11Z)/18:1(9Z)) => Cytidine monophosphate + CL(16:1(9Z)/16:0/18:1(11Z)/18:1(9Z)); catalyst: Cardiolipin synthase (CMP-forming) (Crls1)

Linked pathways
Glycolysis via Dihydroxyacetone phosphate

Proteins
Phosphatidate cytidylyltransferase (Cds2, G3V8W2); Phosphatidylglycerophosphatase and protein-tyrosine phosphatase 1 (Ptpmt1, G3V7B6); CDP-diacylglycerol--glycerol-3-phosphate 3-phosphatidyltransferase (Pgs1, D4A5W8); Cardiolipin synthase (CMP-forming) (Crls1, Q5U2V5); Glycerol-3-phosphate dehydrogenase [NAD(+)] (Gpd1l, D3ZAP9); Glycerol-3-phosphate acyltransferase 2, mitochondrial (Gpat2, D3ZI76); 1-acylglycerol-3-phosphate O-acyltransferase 1

Metabolites
CDP-DG(16:1(9Z)/16:0); CDP-DG(18:1(11Z)/18:1(9Z)); CL(16:1(9Z)/16:0/18:1(11Z)/18:1(9Z)); Coenzyme A; Cytidine monophosphate; Cytidine triphosphate; Dihydroxyacetone phosphate; Glycerol 3-phosphate; Hydrogen Ion; LPA(16:1(9Z)/0:0); NAD; NADH; PA(16:1(9Z)/16:0); PG(16:1(9Z)/16:0); PGP(16:1(9Z)/16:0); Palmitoleyl-CoA; Palmityl-CoA; Phosphate; Pyrophosphate; Water

References
PMID 15057822, PMID 22673903, PMID 15489334, PMID 15632090